Cardiolipin Biosynthesis CL(18:2(9Z,12Z)/20:4(5Z,8Z,11Z,14Z)/22:5(7Z,10Z,13Z,16Z,19Z)/20:2(11Z,14Z)) (SMP0218284)

Organism: Homo sapiens
Category: Metabolite Pathway / Metabolic

Description
Cardiolipin (CL) is an important component of the inner mitochondrial membrane where it constitutes about 20% of the total lipid composition. It is essential for the optimal function of numerous enzymes that are involved in mitochondrial energy metabolism (Wikipedia). Cardiolipin biosynthesis occurs mainly in the mitochondria, but there also exists an alternative synthesis route for CDP-diacylglycerol that takes place in the endoplasmic reticulum. This second route may supplement this pathway. All membrane-localized enzymes are coloured dark green in the image. First, dihydroxyacetone phosphate (or glycerone phosphate) from glycolysis is used by the cytosolic enzyme glycerol-3-phosphate dehydrogenase [NAD(+)] to synthesize sn-glycerol 3-phosphate. Second, the mitochondrial outer membrane enzyme glycerol-3-phosphate acyltransferase esterifies an acyl-group to the sn-1 position of sn-glycerol 3-phosphate to form 1-acyl-sn-glycerol 3-phosphate (lysophosphatidic acid or LPA). Third, the enzyme 1-acyl-sn-glycerol-3-phosphate acyltransferase converts LPA into phosphatidic acid (PA or 1,2-diacyl-sn-glycerol 3-phosphate) by esterifying an acyl-group to the sn-2 position of the glycerol backbone. PA is then transferred to the inner mitochondrial membrane to continue cardiolipin synthesis. Fourth, magnesium-dependent phosphatidate cytidylyltransferase catalyzes the conversion of PA into CDP-diacylglycerol. Fifth, CDP-diacylglycerol--glycerol-3-phosphate 3-phosphatidyltransferase synthesizes phosphatidylglycerophosphate (PGP). Sixth, phosphatidylglycerophosphatase and protein-tyrosine phosphatase dephosphorylates PGP to form phosphatidylglycerol (PG). Last, cardiolipin synthase catalyzes the synthesis of cardiolipin by transferring a phosphatidyl group from a second CDP-diacylglycerol to PG. It requires a divalent metal cation cofactor.

References
PMID 16678169, PMID 21173190, PMID 22409430, PMID 18238778, PMID 16460752, PMID 24549054, PMID 7772607, PMID 14702039, PMID 17974005